One subsystem of Generic genome-scale metabolic model of Homo sapiens (QuantitativeBiology/ai-hackathon-humangem), a genome-scale metabolic model of Homo sapiens: 32 reactions and 44 genes.

1. Lactaldehyde Dehydrogenase, Mitochondrial, EC 1.2.1.3
   D-lactaldehyde + H2O + NAD+ → D-lactate + 2 H+ + NADH  (mitochondria)
   Genes: ALDH18A1 or ALDH2 or ALDH5A1 or ALDH6A1 or ALDH1B1 or ALDH4A1
   Evidence: PMID 15987839, 2296157, 6487654

2. (R)-Lactate:ferricytochrome-c 2-oxidoreductase, EC 1.1.2.4
   D-lactate + 2 ferricytochrome C → 2 ferrocytochrome C + 2 H+ + pyruvate  (mitochondria)
   Genes: LDHD
   Evidence: PMID 12127981, 30931947, 31638601, 38413804

3. Pyruvate:carbon-dioxide ligase (ADP-forming), EC 6.4.1.1
   ATP + HCO3- + pyruvate → ADP + H+ + OAA + Pi  (mitochondria)
   Genes: PC
   Evidence: PMID 12437512, 7918683

4. GTP:oxaloacetate carboxy-lyase (adding GTP, EC 4.1.1.32
   GTP + OAA → CO2 + GDP + PEP  (mitochondria)
   Genes: PCK2
   Evidence: PMID 11851336, 14505680, 728402, 8325643, 8645161

5. (S)-Lactate:NAD+ oxidoreductase, EC 1.1.1.27
   H+ + NADH + pyruvate ⇌ L-lactate + NAD+  (mitochondria)
   Genes: LDHB or LDHAL6B
   Evidence: PMID 9927705, 18253497, 27618187, 12042361
   Note: Mitochondrial LDH is contested: LDHB localises to the inner mitochondrial membrane and oxamate-sensitive lactate respiration was shown in HeLa mitochondria (PMID:27618187), but human vastus lateralis mitochondria had no LDH activity (PMID:12042361). The side of the inner membrane is not resolved.

6. Acetaldehyde:NAD+ oxidoreductase, EC 1.2.1.4, 1.2.1.5
   acetaldehyde + H2O + NAD+ → acetate + 2 H+ + NADH  (cytosol)
   Genes: ALDH3B1 or ALDH3A1 or ALDH3B2 or ALDH1A3
   Evidence: PMID 11790142, 2060039, 2549038, 4387261, 8155713, 8328987

7. (S)-malate:NAD+ oxidoreductase (decarboxylating), EC 1.1.1.38, 1.1.1.39
   malate + NAD+ → CO2 + NADH + pyruvate  (mitochondria)
   Genes: ME2 or ME3
   Evidence: PMID 15989682, 16171388, 4407365, 4778267, 7757881, 8106447

8. (S)-Malate:NADP+ oxidoreductase(oxaloacetate-decarboxylating), EC 1.1.1.38, 1.1.1.40
   malate + NADP+ → CO2 + NADPH + pyruvate  (cytosol)
   Genes: RWDD2A or ME1
   Evidence: PMID 15989682, 16171388, 1935931, 4407365, 4778267, 7757881, 8106447

9. (S)-Malate:NADP+ oxidoreductase(oxaloacetate-decarboxylating), EC 1.1.1.38, 1.1.1.40
   malate + NADP+ → CO2 + NADPH + pyruvate  (mitochondria)
   Genes: ME2 or ME3
   Evidence: PMID 15989682, 16171388, 1935931, 4407365, 4778267, 7757881, 8106447

10. Acetyl-CoA hydrolase, EC 3.1.2.1
   acetyl-CoA + H2O → acetate + CoA + H+  (cytosol)
   Genes: ACOT12
   Evidence: PMID 11322891, 12545200, 16951743, 34392, 6151837, 7696329

11. Acetyl-CoA hydrolase, EC 3.1.2.1
   acetyl-CoA + H2O → acetate + CoA + H+  (mitochondria)
   Genes: ACOT12
   Evidence: PMID 11322891, 12545200, 16951743, 34392, 6151837, 7696329

12. GTP:oxaloacetate carboxy-lyase (adding GTP, EC 4.1.1.32
   GTP + OAA → CO2 + GDP + PEP  (cytosol)
   Genes: PCK1
   Evidence: PMID 11851336, 14505680, 728402, 8325643, 8645161

13. CTP:pyruvate 2-O-phosphotransferase, EC 2.7.1.40
   CDP + H+ + PEP → CTP + pyruvate  (cytosol)
   Genes: PKM or PKLR
   Evidence: PMID 1009117, 7154942

14. cytochrome P450 (acetone), EC 1.14.14.1
   acetone + H+ + NADPH + O2 → H2O + hydroxyacetone + NADP+  (cytosol)
   Genes: CYP2E1

15. cytochrome P450 (hydroxyacetone), EC 1.14.14.1
   H+ + hydroxyacetone + NADPH + O2 → 2 H2O + methylglyoxal + NADP+  (cytosol)
   Genes: CYP2E1

16. (R)-S-Lactoylglutathione methylglyoxal-lyase (isomerizing), EC 4.4.1.5
   GSH + methylglyoxal → (R)-S-lactoylglutathione  (cytosol)
   Genes: GLO1 or GLOD4

17. (R)-S-Lactoylglutathione hydrolase, EC 3.1.2.6
   (R)-S-lactoylglutathione + H2O → D-lactate + GSH + H+  (cytosol)
   Genes: HAGH or HAGHL

18. (R)-Lactaldehyde:NAD+ oxidoreductase (glutathione-formylating), EC 1.1.1.1
   (R)-S-lactoylglutathione + H+ + NADH ⇌ D-lactaldehyde + GSH + NAD+  (cytosol)
   Genes: ADHFE1 or ADH6 or ADH1A or ADH7 or ADH5 or ADH4 or ADH1C

19. (R)-Lactaldehyde:NAD+ 2-oxidoreductase, EC 1.2.1.3
   D-lactaldehyde + H2O + NAD+ → D-lactate + 2 H+ + NADH  (cytosol)
   Genes: ALDH3A2 or ALDH2 or ALDH1B1 or ALDH9A1 or ALDH7A1

20. aldose reductase (D-lactaldehyde), EC 1.1.1.21, 1.1.1.2
   D-lactaldehyde + H+ + NADPH → NADP+ + propane-1,2-diol  (cytosol)
   Genes: AKR7A2 or AKR1B1 or AKR1A1

21. propane-1,2-diol oxidation
   NAD+ + propane-1,2-diol → D-lactaldehyde + H+ + NADH  (cytosol)
   Genes: ADHFE1 or ADH6 or PTGR3 or ADH1A or ADH7 or ADH5 or ADH4 or ADH1C

22. propane-1,2-diol oxidation
   NAD+ + propane-1,2-diol → H+ + lactaldehyde + NADH  (cytosol)
   Genes: ADHFE1 or ADH6 or PTGR3 or ADH1A or ADH7 or ADH5 or ADH4 or ADH1C

23. Propane-1,2-diol:NADP+ 1-oxidoreductase, EC 1.1.1.21
   H+ + lactaldehyde + NADPH → NADP+ + propane-1,2-diol  (cytosol)
   Genes: AKR1B1 or AKR1B10

24. aldehyde dehydrogenase (NADP(+)) (lactaldehyde), EC 1.2.1.4, 1.2.1.5
   H2O + lactaldehyde + NAD+ → 2 H+ + L-lactate + NADH  (cytosol)
   Genes: ALDH3B1 or ALDH3A2 or ALDH3A1 or ALDH3B2 or ALDH9A1 or ALDH7A1

25. Lactaldehyde:NAD+ 1-oxidoreductase, EC 1.1.1.21
   H+ + methylglyoxal + NADH → lactaldehyde + NAD+  (cytosol)
   Genes: AKR1B1 or AKR1B10

26. aldose reductase (methylglyoxal), EC 1.1.1.21, 1.1.1.2
   H+ + methylglyoxal + NADPH → hydroxyacetone + NADP+  (cytosol)
   Genes: AKR7A2 or AKR1B1 or AKR1A1

27. aldose reductase (hydroxyacetone), EC 1.1.1.21, 1.1.1.2
   H+ + hydroxyacetone + NADPH → NADP+ + propane-1,2-diol  (cytosol)
   Genes: AKR7A2 or AKR1B1 or AKR1A1

28. glyoxylate and hydroxypyruvate reductase (methylglyoxal), EC 1.1.1.79, 1.1.1.81
   H+ + methylglyoxal + NADPH → D-lactaldehyde + NADP+  (cytosol)
   Genes: GRHPR

29. aldehyde dehydrogenase (NAD(+)) (lactaldehyde), EC 1.2.1.3
   H2O + lactaldehyde + NAD+ → 2 H+ + L-lactate + NADH  (mitochondria)
   Genes: ALDH2 or ALDH1B1 or ALDH9A1 or ALDH7A1

30. (R)-S-Lactoylglutathione hydrolase, EC 3.1.2.6
   (R)-S-lactoylglutathione + H2O → D-lactate + GSH + H+  (mitochondria)
   Genes: HAGH or HAGHL

31. glycerone-phosphate phosphate-lyase (methylglyoxal-forming)
   DHAP → methylglyoxal + Pi  (cytosol)
   Evidence: PMID 25709564

32. glycerone-phosphate phosphate-lyase (methylglyoxal-forming), EC 4.2.3.3
   D-glyceraldehyde 3-phosphate → methylglyoxal + Pi  (cytosol)

Genes: ALDH18A1, ALDH2, ALDH5A1, ALDH6A1, ALDH1B1, ALDH4A1, ALDH3B1, ALDH3A1, ALDH3B2, ALDH1A3, GLO1, GLOD4, AKR1B1, AKR1B10, HAGH, HAGHL, LDHD, ME2, ME3, RWDD2A, ME1, ACOT12, PCK1, PCK2, PC, PKM, PKLR, LDHB, LDHAL6B, AKR7A2, AKR1A1, CYP2E1, GRHPR, ADHFE1, ADH6, ADH1A, ADH7, ADH5, ADH4, ADH1C, ALDH3A2, ALDH9A1, ALDH7A1, PTGR3

Subsystem: Pyruvate metabolism